One subsystem of model (opencobra/cobratoolbox), a genome-scale metabolic model of an organism or community that the file does not name: 10 reactions.
The model file names no subsystems; reactions are grouped by the subsystem or pathway that their identifiers have in BiGG, VMH, KEGG or MetaCyc, so a group may be only a fragment of its pathway.

1. ACALDi
   Acetaldehyde + CoA + NAD+ -> Acetyl-CoA + H+ + NADH

2. Acetaldehyde dehydrogenase
   Acetyl-CoA + 2 H+ + 2 NADH -> CoA + Ethanol + 2 NAD+

3. Acetaldehyde dehydrogenase
   CoA + Ethanol + 2 NAD+ -> Acetyl-CoA + 2 H+ + 2 NADH

4. Phosphotransacetylase, EC 2.3.1.8
   Acetyl-CoA + Phosphate -> Acetyl phosphate + CoA

5. Acetate kinase, EC 2.7.2.1, 2.7.2.15
   Acetyl phosphate + ADP C10H12N5O10P2 -> Acetate + ATP C10H12N5O13P3

6. Acetate kinase, EC 2.7.2.1, 2.7.2.15
   Acetate + ATP C10H12N5O13P3 -> Acetyl phosphate + ADP C10H12N5O10P2

7. Phosphotransacetylase, EC 2.3.1.8
   Acetyl phosphate + CoA -> Acetyl-CoA + Phosphate

8. Acetyl-CoA synthetase, EC 6.2.1.1
   Acetate + ATP C10H12N5O13P3 + CoA -> Acetyl-CoA + AMP C10H12N5O7P + Diphosphate

9. Pyruvate formate lyase, EC 2.3.1.54
   CoA + Pyruvate -> Acetyl-CoA + formate

10. Formate-hydrogen lyase
   formate + H+ -> CO2 + Hydrogen

Subsystem: Pyruvate metabolism